A KEGG organism pathway
Organism: Spiroplasma taiwanense (Prokaryotes > Bacteria > Mycoplasmatota > Spiroplasma)
Projected from a reference pathway through KEGG orthologs, so not all of it need apply to this organism.

Reaction sequence 1 (genes listed for only part of it):
Step 1: D-Glyceraldehyde 3-phosphate + Pyruvate <=> 1-Deoxy-D-xylulose 5-phosphate. Pyruvate + D-Glyceraldehyde 3-phosphate <=> 1-Deoxy-D-xylulose 5-phosphate + CO2 (R05636, EC 2.2.1.7). Catalysed by 1-deoxy-D-xylulose-5-phosphate synthase: dxs (STAIW_v1c06010).
Step 2: 1-Deoxy-D-xylulose 5-phosphate <=> 2-C-Methyl-D-erythritol 4-phosphate. 2-C-Methyl-D-erythritol 4-phosphate + NADP+ <=> 1-Deoxy-D-xylulose 5-phosphate + NADPH + H+ (R05688, EC 1.1.1.267). Catalysed by 1-deoxy-D-xylulose-5-phosphate reductoisomerase: dxr (STAIW_v1c08400).
Step 3: 2-C-Methyl-D-erythritol 4-phosphate <=> 4-(Cytidine 5'-diphospho)-2-C-methyl-D-erythritol. 2-C-Methyl-D-erythritol 4-phosphate + CTP <=> 4-(Cytidine 5'-diphospho)-2-C-methyl-D-erythritol + Diphosphate (R05633, EC 2.7.7.60). Catalysed by 2-C-methyl-D-erythritol 4-phosphate cytidylyltransferase: ispD (STAIW_v1c00200).
Step 4: 4-(Cytidine 5'-diphospho)-2-C-methyl-D-erythritol <=> 2-Phospho-4-(cytidine 5'-diphospho)-2-C-methyl-D-erythritol. 4-(Cytidine 5'-diphospho)-2-C-methyl-D-erythritol + ATP <=> 2-Phospho-4-(cytidine 5'-diphospho)-2-C-methyl-D-erythritol + ADP (R05634, EC 2.7.1.148). Catalysed by 4-diphosphocytidyl-2-C-methyl-D-erythritol kinase: ispE (STAIW_v1c10920).
Step 5: 2-Phospho-4-(cytidine 5'-diphospho)-2-C-methyl-D-erythritol <=> 2-C-Methyl-D-erythritol 2,4-cyclodiphosphate. 2-Phospho-4-(cytidine 5'-diphospho)-2-C-methyl-D-erythritol <=> 2-C-Methyl-D-erythritol 2,4-cyclodiphosphate + CMP (R05637, EC 4.6.1.12). Catalysed by 2-C-methyl-D-erythritol 2,4-cyclodiphosphate synthase: ispF (STAIW_v1c10730).
Step 6: 2-C-Methyl-D-erythritol 2,4-cyclodiphosphate <=> 1-Hydroxy-2-methyl-2-butenyl 4-diphosphate. 2-C-Methyl-D-erythritol 2,4-cyclodiphosphate + 2 Reduced ferredoxin <=> 1-Hydroxy-2-methyl-2-butenyl 4-diphosphate + H2O + 2 Oxidized ferredoxin (R08689, EC 1.17.7.1). Catalysed by (E)-4-hydroxy-3-methylbut-2-enyl-diphosphate synthase: ispG (STAIW_v1c02780). Alternatively: 1-Hydroxy-2-methyl-2-butenyl 4-diphosphate + H2O + Oxidized flavodoxin <=> 2-C-Methyl-D-erythritol 2,4-cyclodiphosphate + Reduced flavodoxin (R10859, EC 1.17.7.3). Catalysed by (E)-4-hydroxy-3-methylbut-2-enyl-diphosphate synthase: ispG.
Step 7: 1-Hydroxy-2-methyl-2-butenyl 4-diphosphate <=> Isopentenyl diphosphate. 1-Hydroxy-2-methyl-2-butenyl 4-diphosphate + 2 Reduced ferredoxin + 2 H+ <=> Isopentenyl diphosphate + 2 Oxidized ferredoxin + H2O (R05884, EC 1.17.7.4). Catalysed by 4-hydroxy-3-methylbut-2-en-1-yl diphosphate reductase: ispH (STAIW_v1c08170).
Step 8: Isopentenyl diphosphate <=> Dimethylallyl diphosphate. Reaction R01123. No gene is listed for this step.

Further reactions:
- Glycine <=> L-Serine. 5,10-Methylenetetrahydrofolate + Glycine + H2O <=> Tetrahydrofolate + L-Serine (R00945, EC 2.1.2.1). Catalysed by glycine hydroxymethyltransferase: glyA (STAIW_v1c01730).
- Glycine <=> Ammonia. Glycine + Tetrahydrofolate + NAD+ <=> 5,10-Methylenetetrahydrofolate + Ammonia + CO2 + NADH + H+ (R01221, EC 1.4.1.27). Catalysed by dihydrolipoyl dehydrogenase: pdhD (STAIW_v1c10380).
- 5-Amino-6-(5'-phospho-D-ribitylamino)uracil <=> 5-Amino-6-(1-D-ribitylamino)uracil. 5-Amino-6-(5'-phospho-D-ribitylamino)uracil + H2O <=> 5-Amino-6-(1-D-ribitylamino)uracil + Orthophosphate (R07280, EC 3.1.3.104). Catalysed by 5-amino-6-(5-phospho-D-ribitylamino)uracil phosphatase: yitU (STAIW_v1c10430).
- Riboflavin <=> FMN. ATP + Riboflavin <=> ADP + FMN (R00549, EC 2.7.1.26). Catalysed by riboflavin kinase / FMN adenylyltransferase: ribC (STAIW_v1c03860), ribC_ribF (STAIW_v1c06080).
- FMN <=> FAD. ATP + FMN <=> Diphosphate + FAD (R00161, EC 2.7.7.2). Catalysed by riboflavin kinase / FMN adenylyltransferase: ribC, ribC_ribF.
- D-Fructose 6-phosphate <=> D-Mannose 6-phosphate. D-Mannose 6-phosphate <=> D-Fructose 6-phosphate (R00772, EC 5.3.1.8). Catalysed by mannose-6-phosphate isomerase: manA (STAIW_v1c00960).
- Anthraniloyl-CoA <=> 2-Methylquinolin-4-ol. Anthraniloyl-CoA + 2 Malonyl-CoA <=> 2-Methylquinolin-4-ol + 3 CO2 + 3 CoA (R12049, EC 2.3.1.-). Catalysed by acyl carrier protein: STAIW_v1c09840.
- L-Methionine <=> S-Adenosyl-L-methionine. Orthophosphate + Diphosphate + S-Adenosyl-L-methionine <=> ATP + L-Methionine + H2O (R00177, EC 2.5.1.6). Catalysed by S-adenosylmethionine synthetase: metK (STAIW_v1c09170).
- trans,trans-Farnesyl diphosphate <=> di-trans,poly-cis-Undecaprenyl diphosphate. trans,trans-Farnesyl diphosphate + 8 Isopentenyl diphosphate <=> di-trans,poly-cis-Undecaprenyl diphosphate + 8 Diphosphate (R06447, EC 2.5.1.31). Catalysed by undecaprenyl diphosphate synthase: uppS (STAIW_v1c08420).
- Pyruvate <=> Phosphoenolpyruvate. ATP + Pyruvate <=> ADP + Phosphoenolpyruvate (R00200, EC 2.7.1.40). Catalysed by pyruvate kinase: pyk (STAIW_v1c02200), pyk (STAIW_v1c02210).
- Pyruvate <=> Acetyl-CoA. Pyruvate + CoA + NAD+ <=> Acetyl-CoA + CO2 + NADH + H+ (R00209, EC 1.2.1.104). Catalysed by pyruvate dehydrogenase E1 component subunit alpha: pdhA (STAIW_v1c10410); pyruvate dehydrogenase E1 component subunit beta: pdhB (STAIW_v1c10400); dihydrolipoyl dehydrogenase: pdhD; pyruvate dehydrogenase E2 component (dihydrolipoyllysine-residue acetyltransferase): pdhC (STAIW_v1c10390).
- Dimethylallyl diphosphate <=> tRNA containing 6-isopentenyladenosine. Dimethylallyl diphosphate + tRNA adenine <=> Diphosphate + tRNA containing 6-isopentenyladenosine (R01122, EC 2.5.1.75). Catalysed by tRNA dimethylallyltransferase: miaA (STAIW_v1c03890).
- Dimethylallyl diphosphate <=> 1-Hydroxy-2-methyl-2-butenyl 4-diphosphate. Dimethylallyl diphosphate + 2 Oxidized ferredoxin + H2O <=> 1-Hydroxy-2-methyl-2-butenyl 4-diphosphate + 2 Reduced ferredoxin + 2 H+ (R08210, EC 1.17.7.4). Catalysed by 4-hydroxy-3-methylbut-2-en-1-yl diphosphate reductase: ispH.
- 2-Oxoglutarate <=> Succinyl-CoA. 2-Oxoglutarate + CoA + NAD+ <=> Succinyl-CoA + CO2 + NADH + H+ (R08549, EC 1.2.1.105). Catalysed by dihydrolipoyl dehydrogenase: pdhD.
- 3-Phospho-D-glycerate <=> 3-Phospho-D-glyceroyl phosphate. ATP + 3-Phospho-D-glycerate <=> ADP + 3-Phospho-D-glyceroyl phosphate (R01512, EC 2.7.2.3). Catalysed by phosphoglycerate kinase: pgk (STAIW_v1c09540).
- 2-Phospho-D-glycerate <=> Phosphoenolpyruvate. 2-Phospho-D-glycerate <=> Phosphoenolpyruvate + H2O (R00658, EC 4.2.1.11). Catalysed by enolase 1/2/3: eno (STAIW_v1c02110).
- 2-Phospho-D-glycerate <=> 3-Phospho-D-glycerate (R01518, EC 5.4.2.12). Catalysed by 2,3-bisphosphoglycerate-independent phosphoglycerate mutase: pgm (STAIW_v1c01920).
- L-Proline <=> (S)-1-Pyrroline-5-carboxylate. L-Proline + NAD+ <=> (S)-1-Pyrroline-5-carboxylate + NADH + H+ (R01248, EC 1.5.1.2). Catalysed by pyrroline-5-carboxylate reductase: STAIW_v1c05140.
- L-Proline <=> (S)-1-Pyrroline-5-carboxylate. L-Proline + NADP+ <=> (S)-1-Pyrroline-5-carboxylate + NADPH + H+ (R01251, EC 1.5.1.2). Catalysed by pyrroline-5-carboxylate reductase: STAIW_v1c05140.
- ATP + Glycerol <=> ADP + sn-Glycerol 3-phosphate (R00847, EC 2.7.1.30). Catalysed by glycerol kinase: glpK (STAIW_v1c07520).
- Phosphatidate <=> CDP-diacylglycerol. CTP + Phosphatidate <=> Diphosphate + CDP-diacylglycerol (R01799, EC 2.7.7.41). Catalysed by phosphatidate cytidylyltransferase: cdsA (STAIW_v1c08410).
- Phosphatidate <=> 1-Acyl-sn-glycerol 3-phosphate. Phosphatidate + CoA <=> 1-Acyl-sn-glycerol 3-phosphate + Acyl-CoA (R02241, EC 2.3.1.51). Catalysed by 1-acyl-sn-glycerol-3-phosphate acyltransferase: plsC (STAIW_v1c08470).
- sn-Glycerol 3-phosphate <=> Glycerone phosphate. sn-Glycerol 3-phosphate + NAD+ <=> Glycerone phosphate + NADH + H+ (R00842, EC 1.1.1.94). Catalysed by glycerol-3-phosphate dehydrogenase (NAD(P)+): gpsA (STAIW_v1c02980).
- sn-Glycerol 3-phosphate <=> Glycerone phosphate. sn-Glycerol 3-phosphate + NADP+ <=> Glycerone phosphate + NADPH + H+ (R00844, EC 1.1.1.94). Catalysed by glycerol-3-phosphate dehydrogenase (NAD(P)+): gpsA.
- sn-Glycerol 3-phosphate <=> Glycerone phosphate. sn-Glycerol 3-phosphate + Oxygen <=> Glycerone phosphate + Hydrogen peroxide (R00846, EC 1.1.3.21). Catalysed by glycerol-3-phosphate oxidase: glpO (STAIW_v1c07530).
- sn-Glycerol 3-phosphate <=> 1-Acyl-sn-glycerol 3-phosphate. Acyl phosphate + sn-Glycerol 3-phosphate <=> 1-Acyl-sn-glycerol 3-phosphate + Orthophosphate (R12241, EC 2.3.1.275). Catalysed by acyl phosphate:glycerol-3-phosphate acyltransferase: plsY (STAIW_v1c06320).
- D-Ribulose 5-phosphate <=> D-Xylulose 5-phosphate (R01529, EC 5.1.3.1). Catalysed by ribulose-phosphate 3-epimerase: rpe (STAIW_v1c06920), rpe (STAIW_v1c07030), rpe (STAIW_v1c09360).
- D-Fructose 6-phosphate <=> D-Fructose 1,6-bisphosphate. ATP + D-Fructose 6-phosphate <=> ADP + D-Fructose 1,6-bisphosphate (R00756, EC 2.7.1.11). Catalysed by 6-phosphofructokinase 1: pfkA (STAIW_v1c02190).
- D-Fructose 1,6-bisphosphate <=> Glycerone phosphate + D-Glyceraldehyde 3-phosphate (R01068, EC 4.1.2.13). Catalysed by fructose-bisphosphate aldolase, class II: fbaA (STAIW_v1c10680).
- D-Glyceraldehyde 3-phosphate <=> Glycerone phosphate (R01015, EC 5.3.1.1). Catalysed by triosephosphate isomerase (TIM): tpiA (STAIW_v1c01900).
- D-Glyceraldehyde 3-phosphate <=> 3-Phospho-D-glyceroyl phosphate. D-Glyceraldehyde 3-phosphate + Orthophosphate + NAD+ <=> 3-Phospho-D-glyceroyl phosphate + NADH + H+ (R01061, EC 1.2.1.12). Catalysed by glyceraldehyde 3-phosphate dehydrogenase (phosphorylating): gap (STAIW_v1c09560).
- D-Glyceraldehyde 3-phosphate + D-Fructose 6-phosphate <=> D-Erythrose 4-phosphate + D-Xylulose 5-phosphate. D-Fructose 6-phosphate + D-Glyceraldehyde 3-phosphate <=> D-Erythrose 4-phosphate + D-Xylulose 5-phosphate (R01067, EC 2.2.1.1). Catalysed by transketolase: tkt (STAIW_v1c06610).
- D-Glyceraldehyde 3-phosphate + Sedoheptulose 7-phosphate <=> D-Xylulose 5-phosphate + D-Ribose 5-phosphate. Sedoheptulose 7-phosphate + D-Glyceraldehyde 3-phosphate <=> D-Ribose 5-phosphate + D-Xylulose 5-phosphate (R01641, EC 2.2.1.1). Catalysed by transketolase: tkt.
- D-Ribose 5-phosphate <=> 5-Phospho-alpha-D-ribose 1-diphosphate. ATP + D-Ribose 5-phosphate <=> AMP + 5-Phospho-alpha-D-ribose 1-diphosphate (R01049, EC 2.7.6.1). Catalysed by ribose-phosphate pyrophosphokinase: prs (STAIW_v1c10890).
- D-Ribose 5-phosphate <=> D-Ribulose 5-phosphate (R01056, EC 5.3.1.6). Catalysed by ribose 5-phosphate isomerase B: rpiB (STAIW_v1c00510), rpiB (STAIW_v1c07020).
- 2-Oxoadipate <=> Glutaryl-CoA. 2-Oxoadipate + CoA + NAD+ <=> Glutaryl-CoA + CO2 + NADH + H+ (R01933, EC 1.2.1.-). Catalysed by dihydrolipoyl dehydrogenase: pdhD.
- D-Glucose 1-phosphate <=> alpha-D-Glucose 6-phosphate (R00959, EC 5.4.2.2). Catalysed by phosphoglucomutase: manB (STAIW_v1c03120).
- alpha-D-Glucose 6-phosphate <=> beta-D-Glucose 6-phosphate (R02739, EC 5.3.1.9). Catalysed by glucose-6-phosphate isomerase: pgi (STAIW_v1c09010).
- alpha-D-Glucose 6-phosphate <=> beta-D-Fructose 6-phosphate (R02740, EC 5.3.1.9). Catalysed by glucose-6-phosphate isomerase: pgi.
- alpha-D-Glucose 6-phosphate <=> D-Fructose 6-phosphate (R13199, EC 5.3.1.9). Catalysed by glucose-6-phosphate isomerase: pgi.
- D-Glucose 1-phosphate <=> D-Glucose 6-phosphate (R08639, EC 5.4.2.2). Catalysed by phosphoglucomutase: manB.
- D-Glucose 6-phosphate <=> D-Glucose. ATP + D-Glucose <=> ADP + D-Glucose 6-phosphate (R00299, EC 2.7.1.2). Catalysed by glucokinase: glk (STAIW_v1c02280), glk (STAIW_v1c06870), STAIW_v1c07950.
- D-Glucose 6-phosphate <=> D-Fructose 6-phosphate (R00771, EC 5.3.1.9). Catalysed by glucose-6-phosphate isomerase: pgi.
- Aminofructose 6-phosphate <=> Iminoerythrose 4-phosphate. Aminofructose 6-phosphate + D-Ribose 5-phosphate <=> Iminoerythrose 4-phosphate + Sedoheptulose 7-phosphate (R06590, EC 2.2.1.1). Catalysed by transketolase: tkt.
- AMP <=> ADP. ATP + AMP <=> 2 ADP (R00127, EC 2.7.4.3). Catalysed by adenylate kinase: adk (STAIW_v1c10080).
- IMP <=> Xanthosine 5'-phosphate. IMP + NAD+ + H2O <=> Xanthosine 5'-phosphate + NADH + H+ (R01130, EC 1.1.1.205). Catalysed by IMP dehydrogenase: guaB (STAIW_v1c06840).
- Xanthosine 5'-phosphate <=> Xanthine. Xanthosine 5'-phosphate + Diphosphate <=> Xanthine + 5-Phospho-alpha-D-ribose 1-diphosphate (R02142, EC 2.4.2.8). Catalysed by hypoxanthine phosphoribosyltransferase: hprT (STAIW_v1c02140), hprT (STAIW_v1c10850).
- Xanthosine <=> Xanthine. Xanthosine + Orthophosphate <=> Xanthine + alpha-D-Ribose 1-phosphate (R02297, EC 2.4.2.1). Catalysed by purine-nucleoside phosphorylase: STAIW_v1c00920; purine-nucleoside phosphorylase: deoD (STAIW_v1c00930).
- L-Asparagine <=> L-Aspartate. ATP + L-Aspartate + Ammonia <=> AMP + Diphosphate + L-Asparagine (R00483, EC 6.3.1.1). Catalysed by aspartate--ammonia ligase: asnA (STAIW_v1c00190).
- (S)-Lactate <=> Pyruvate. (S)-Lactate + NAD+ <=> Pyruvate + NADH + H+ (R00703, EC 1.1.1.27). Catalysed by L-lactate dehydrogenase: ldh (STAIW_v1c09930).
- Ethanol <=> Acetaldehyde. Ethanol + NAD+ <=> Acetaldehyde + NADH + H+ (R00754, EC 1.1.1.1). Catalysed by alcohol dehydrogenase, propanol-preferring: STAIW_v1c00390.
- beta-D-Glucose <=> beta-D-Glucose 6-phosphate. ATP + beta-D-Glucose <=> ADP + beta-D-Glucose 6-phosphate (R01600, EC 2.7.1.2). Catalysed by glucokinase: glk, STAIW_v1c07950.
- Apo-[acyl-carrier protein] <=> Acyl-carrier protein. CoA + Apo-[acyl-carrier protein] <=> Adenosine 3',5'-bisphosphate + Acyl-carrier protein (R01625, EC 2.7.8.7). Catalysed by holo-[acyl-carrier protein] synthase: acpS (STAIW_v1c08500).
- alpha-D-Glucose <=> alpha-D-Glucose 6-phosphate. ATP + alpha-D-Glucose <=> ADP + alpha-D-Glucose 6-phosphate (R01786, EC 2.7.1.2). Catalysed by glucokinase: glk, STAIW_v1c07950.
- 1-(5'-Phosphoribosyl)-5-amino-4-(N-succinocarboxamide)-imidazole <=> 1-(5'-Phosphoribosyl)-5-amino-4-imidazolecarboxamide. 1-(5'-Phosphoribosyl)-5-amino-4-(N-succinocarboxamide)-imidazole <=> Fumarate + 1-(5'-Phosphoribosyl)-5-amino-4-imidazolecarboxamide (R04559, EC 4.3.2.2). Catalysed by adenylosuccinate lyase: purB (STAIW_v1c10860).
- Enzyme N6-(dihydrolipoyl)lysine + NAD+ <=> Enzyme N6-(lipoyl)lysine + NADH + H+ (R07618, EC 1.8.1.4). Catalysed by dihydrolipoyl dehydrogenase: pdhD.
- Sinigrin-6-phosphate + H2O <=> Allyl isothiocyanate + Sulfate + D-Glucose 6-phosphate (R13792, EC 3.2.1.86). Catalysed by 6-phospho-beta-glucosidase: bgl (STAIW_v1c06220).

Other genes on the map:
- plsX (STAIW_v1c09300): glycerol-3-phosphate acyltransferase PlsX [K03621; EC 2.3.1.274]

This pathway is Biosynthesis of secondary metabolites - Spiroplasma taiwanense.
KEGG pathway stai01110
Class: Pathway map
